CAG-269_sp904384245 (ParkinsonLab/Chicken_microbiome): gondoate biosynthesis (anaerobic)
Organism: an organism or community that the file does not name
45 reactions and 5 genes.

- H+ + NADH + (2E)-Dodecenoyl-[acp] => NAD + Dodecanoyl-ACP in the cytosol. Dodecanoyl-[acyl-carrier protein]:malonyl-CoA C-acyltransferase(decarboxylating, oxoacyl- and enoyl-reducing) (EC 1.3.1.9), encoded by k141_244_6061_6792 or k141_342_10596_9121 or k141_147_5747_4971.
- H+ + Dodecanoyl-ACP + Malonyl-acyl-carrierprotein- => CO2 + 3-oxotetradecanoyl-acp + ACP in the cytosol. dodecanoyl-[acyl-carrier-protein]:malonyl-[acyl-carrier-protein] C-acyltransferase (decarboxylating) (EC 2.3.1.179, 2.3.1.41), encoded by k141_244_6061_6792 or k141_342_10596_9121 or k141_244_6920_8146 or k141_244_4059_4934.
- (R)-3-Hydroxybutanoyl-[acyl-carrier protein] => H2O + But-2-enoyl-[acyl-carrier protein] in the cytosol. (3R)-3-Hydroxybutanoyl-[acyl-carrier-protein] hydro-lyase (EC 4.2.1.59, 4.2.1.58, 4.2.1.60, 4.2.1.61), no gene assigned.
- H+ + NADH + But-2-enoyl-[acyl-carrier protein] => NAD + Butyryl-ACP in the cytosol. Butyryl-[acyl-carrier protein]:malonyl-CoA C-acyltransferase(decarboxylating, oxoacyl- and enoyl-reducing) (EC 1.3.1.9), encoded by k141_244_6061_6792 or k141_342_10596_9121 or k141_147_5747_4971.
- H+ + Butyryl-ACP + Malonyl-acyl-carrierprotein- => CO2 + 3-Oxohexanoyl-[acp] + ACP in the cytosol. butyryl-[acyl-carrier protein]:malonyl-[acyl-carrier-protein] C-acyltransferase (decarboxylating) (EC 2.3.1.179, 2.3.1.41), encoded by k141_244_6061_6792 or k141_342_10596_9121 or k141_244_6920_8146 or k141_244_4059_4934.
- (R)-3-Hydroxyacyl-[acyl-carrier protein] <=> H2O + But-2-enoyl-[acyl-carrier protein] in the cytosol. 3-hydroxyacyl-[acyl-carrier-protein] dehydratase (n-C4:0) (EC 4.2.1.59, 4.2.1.58, 4.2.1.60, 4.2.1.61), no gene assigned.
- D-3-Hydroxyhexanoyl-[acp] <=> H2O + (2E)-Hexenoyl-[acp] in the cytosol. (3R)-3-Hydroxybutanoyl-[acyl-carrier-protein] hydro-lyase (EC 2.3.1.85, 2.3.1.86), encoded by k141_244_6061_6792 or k141_342_10596_9121.
- H+ + NADH + (2E)-Hexenoyl-[acp] => NAD + Hexanoyl-ACP in the cytosol. Hexanoyl-[acyl-carrier protein]:malonyl-CoA C-acyltransferase(decarboxylating, oxoacyl- and enoyl-reducing) (EC 1.3.1.9), encoded by k141_244_6061_6792 or k141_342_10596_9121 or k141_147_5747_4971.
- H+ + Hexanoyl-ACP + Malonyl-acyl-carrierprotein- => CO2 + 3-oxooctanoyl-acp + ACP in the cytosol. hexanoyl-[acyl-carrier protein]:malonyl-[acyl-carrier-protein] C-acyltransferase (decarboxylating) (EC 2.3.1.179, 2.3.1.41), encoded by k141_244_6061_6792 or k141_342_10596_9121 or k141_244_6920_8146 or k141_244_4059_4934.
- R-3-hydroxypalmitoyl-acyl-carrierprotein- <=> H2O + (2E)-Hexadecenoyl-[acp] in the cytosol. (3R)-3-Hydroxypalmitoyl-[acyl-carrier-protein] hydro-lyase (EC 2.3.1.85, 2.3.1.86), encoded by k141_244_6061_6792 or k141_342_10596_9121.
- H+ + NADH + (2E)-Hexadecenoyl-[acp] => NAD + hexadecanoyl-acp in the cytosol. Hexadecanoyl-[acyl-carrier protein]:malonyl-CoA C-acyltransferase(decarboxylating, oxoacyl- and enoyl-reducing) (EC 1.3.1.9), encoded by k141_244_6061_6792 or k141_342_10596_9121 or k141_147_5747_4971.
- H+ + NADH + (2E)-Hexadecenoyl-[acp] => NAD + Palmitoyl-ACP in the cytosol. trans hexadecenoyl-[acp] reductase (EC 1.3.1.9), encoded by k141_147_5747_4971.
- H+ + Malonyl-acyl-carrierprotein- + Palmitoyl-ACP => CO2 + ACP + 3-Oxooctadecanoyl-[acyl-carrier protein] in the cytosol. 3-oxoacyl-[acyl-carrier-protein] synthase (n-C18:0) (EC 2.3.1.179, 2.3.1.41), encoded by k141_244_6920_8146.
- (R)-3-Hydroxydecanoyl-[acyl-carrier protein] <=> H2O + (2E)-Decenoyl-[acp] in the cytosol. (3R)-3-Hydroxybutanoyl-[acyl-carrier-protein] hydro-lyase (EC 2.3.1.85, 2.3.1.86), encoded by k141_244_6061_6792 or k141_342_10596_9121.
- H+ + NADH + (2E)-Decenoyl-[acp] => NAD + Decanoyl-ACP in the cytosol. Decanoyl-[acyl-carrier protein]:malonyl-CoA C-acyltransferase(decarboxylating, oxoacyl- and enoyl-reducing) (EC 1.3.1.9), encoded by k141_244_6061_6792 or k141_342_10596_9121 or k141_147_5747_4971.
- H+ + Decanoyl-ACP + Malonyl-acyl-carrierprotein- => CO2 + 3-oxododecanoyl-acp + ACP in the cytosol. Decanoyl-[acyl-carrier protein]:malonyl-[acyl-carrier-protein] C-acyltransferase (decarboxylating) (EC 2.3.1.179, 2.3.1.41), encoded by k141_244_6061_6792 or k141_342_10596_9121 or k141_244_6920_8146 or k141_244_4059_4934.
- (R)-3-Hydroxyoctanoyl-[acyl-carrier protein] => H2O + (2E)-Octenoyl-[acp] in the cytosol. (3R)-3-Hydroxybutanoyl-[acyl-carrier-protein] hydro-lyase (EC 2.3.1.85, 2.3.1.86), encoded by k141_244_6061_6792 or k141_342_10596_9121.
- H+ + NADH + (2E)-Octenoyl-[acp] => NAD + Octanoyl-ACP in the cytosol. Octanoyl-[acyl-carrier protein]:malonyl-CoA C-acyltransferase(decarboxylating, oxoacyl- and enoyl-reducing) (EC 1.3.1.9), encoded by k141_244_6061_6792 or k141_342_10596_9121 or k141_147_5747_4971.
- H+ + Octanoyl-ACP + Malonyl-acyl-carrierprotein- => CO2 + 3-oxodecanoyl-acp + ACP in the cytosol. Octanoyl-[acyl-carrier protein]:malonyl-[acyl-carrier-protein] C-acyltransferase (decarboxylating) (EC 2.3.1.179, 2.3.1.41), encoded by k141_244_6061_6792 or k141_342_10596_9121 or k141_244_6920_8146 or k141_244_4059_4934.
- HMA <=> H2O + (2E)-Tetradecenoyl-[acp] in the cytosol. (3R)-3-Hydroxypalmitoyl-[acyl-carrier-protein] hydro-lyase (EC 2.3.1.85, 2.3.1.86), encoded by k141_244_6061_6792 or k141_342_10596_9121.
- H+ + NADH + (2E)-Tetradecenoyl-[acp] => NAD + Myristoyl-ACP in the cytosol. Tetradecanoyl-[acyl-carrier protein]:malonyl-CoA C-acyltransferase(decarboxylating, oxoacyl- and enoyl-reducing) (EC 1.3.1.9), encoded by k141_244_6061_6792 or k141_342_10596_9121 or k141_147_5747_4971.
- H+ + Myristoyl-ACP + Malonyl-acyl-carrierprotein- => CO2 + 3-oxohexadecanoyl-acp + ACP in the cytosol. Tetradecanoyl-[acyl-carrier protein]:malonyl-[acyl-carrier-protein] C-acyltransferase (decarboxylating) (EC 2.3.1.179, 2.3.1.41), encoded by k141_244_6061_6792 or k141_342_10596_9121 or k141_244_6920_8146 or k141_244_4059_4934.
- H+ + NADH + trans-2,3-Dehydroacyl-[acyl-carrier protein] => NAD + Acyl-[acyl-carrier protein] in the cytosol. acyl-[acyl-carrier-protein]:NAD+ oxidoreductase (EC 1.3.1.9), encoded by k141_147_5747_4971.
- R-3-hydroxypalmitoyl-acyl-carrierprotein- <=> H2O + 2-Hexadecenoyl-[acyl-carrier protein] in the cytosol. (3R)-3-Hydroxypalmitoyl-[acyl-carrier protein] hydro-lyase (EC 4.2.1.59, 4.2.1.58, 4.2.1.60, 4.2.1.61), no gene assigned.
- H+ + NADH + (2E)-Octadecenoyl-[acp] => NAD + Stearoyl-[acyl-carrier protein] in the cytosol. rxn07579 (EC 1.3.1.9), encoded by k141_147_5747_4971.
- (R)-3-hydroxy-cis-dodec-5-enoyl-[acyl-carrier protein] => H2O + trans-3-cis-5-dodecenoyl-[acyl-carrier protein] in the cytosol. 3-hydroxyacyl-[acyl-carrier-protein] dehydratase (n-C12:1) (EC 4.2.1.59, 4.2.1.58, 4.2.1.60, 4.2.1.61), no gene assigned.
- H+ + NADH + trans-3-cis-5-dodecenoyl-[acyl-carrier protein] <=> NAD + cis-dodec-5-enoyl-[acyl-carrier protein] in the cytosol. enoyl-[acyl-carrier-protein] reductase (NADH) (n-C12:1) (EC 1.3.1.9), encoded by k141_147_5747_4971.
- H+ + Malonyl-acyl-carrierprotein- + cis-dodec-5-enoyl-[acyl-carrier protein] => CO2 + ACP + 3-oxo-cis-myristol-7-eoyl-[acyl-carrier protein] in the cytosol. 3-oxoacyl-[acyl-carrier-protein] synthase (n-C14:1) (EC 2.3.1.179, 2.3.1.41), encoded by k141_244_6920_8146.
- (R)-3-hydroxy-cis-myristol-7-eoyl-[acyl-carrier protein] => H2O + trans-3-cis-7-myristoleoyl-[acyl-carrier protein] in the cytosol. 3-hydroxyacyl-[acyl-carrier-protein] dehydratase (n-C14:1) (EC 4.2.1.59, 4.2.1.58, 4.2.1.60, 4.2.1.61), no gene assigned.
- H+ + NADH + trans-3-cis-7-myristoleoyl-[acyl-carrier protein] <=> NAD + Tetradecenoyl-ACP in the cytosol. enoyl-[acyl-carrier-protein] reductase (NADH) (n-C14:1) (EC 1.3.1.9), encoded by k141_147_5747_4971.
- H+ + Malonyl-acyl-carrierprotein- + Tetradecenoyl-ACP => CO2 + ACP + 3-oxo-cis-palm-9-eoyl-[acyl-carrier protein] in the cytosol. 3-oxoacyl-[acyl-carrier-protein] synthase (n-C16:1) (EC 2.3.1.179, 2.3.1.41), encoded by k141_244_6920_8146.
- (R)-3-hydroxy-cis-palm-9-eoyl-[acyl-carrier protein] => H2O + trans-3-cis-9-palmitoleoyl-[acyl-carrier protein] in the cytosol. 3-hydroxyacyl-[acyl-carrier-protein] dehydratase (n-C16:1) (EC 4.2.1.59, 4.2.1.58, 4.2.1.60, 4.2.1.61), no gene assigned.
- H+ + NADH + trans-3-cis-9-palmitoleoyl-[acyl-carrier protein] <=> NAD + Hexadecenoyl-ACP in the cytosol. enoyl-[acyl-carrier-protein] reductase (NADH) (n-C16:1) (EC 1.3.1.9), encoded by k141_147_5747_4971.
- H+ + Malonyl-acyl-carrierprotein- + Hexadecenoyl-ACP => CO2 + ACP + 3-oxo-cis-vacc-11-enoyl-[acyl-carrier protein] in the cytosol. 3-oxoacyl-[acyl-carrier-protein] synthase (n-C18:1) (EC 2.3.1.179, 2.3.1.41), encoded by k141_244_6920_8146.
- R-3-Hydroxyoctadecanoyl-acyl-carrierprotein- => H2O + trans-octadec-2-enoyl-[acyl-carrier protein] in the cytosol. 3-hydroxyacyl-[acyl-carrier-protein] dehydratase (n-C18:0) (EC 4.2.1.59, 4.2.1.58, 4.2.1.60, 4.2.1.61), no gene assigned.
- (R)-3-hydroxy-cis-vacc-11-enoyl-[acyl-carrier protein] => H2O + trans-3-cis-11-vacceoyl-[acyl-carrier protein] in the cytosol. 3-hydroxyacyl-[acyl-carrier-protein] dehydratase (n-C18:1) (EC 4.2.1.59, 4.2.1.58, 4.2.1.60, 4.2.1.61), no gene assigned.
- H+ + NADH + trans-3-cis-11-vacceoyl-[acyl-carrier protein] <=> NAD + Octadecenoyl-ACP in the cytosol. enoyl-[acyl-carrier-protein] reductase (NADH) (n-C18:1) (EC 1.3.1.9), encoded by k141_147_5747_4971.
- H+ + Malonyl-acyl-carrierprotein- + cis-dec-3-enoyl-[acyl-carrier protein] => CO2 + ACP + 3-oxo-cis-dodec-5-enoyl-[acyl-carrier protein] in the cytosol. 3-oxoacyl-[acyl-carrier-protein] synthase (n-C12:1) (EC 2.3.1.179, 2.3.1.41), encoded by k141_244_6920_8146.
- 12 H+ + 8 NADPH + 4 Malonyl-acyl-carrierprotein- + Iso-C6:0 ACP => 4 H2O + 4 CO2 + 8 NADP + 4 ACP + Iso-C14:0 ACP in the cytosol. b-ketoacyl synthetase (Iso-C14:0) (EC 2.3.1.179, 2.3.1.41), encoded by k141_244_6920_8146.
- 12 H+ + 8 NADPH + 4 Malonyl-acyl-carrierprotein- + Iso-C7:0 ACP => 4 H2O + 4 CO2 + 8 NADP + 4 ACP + iso-C15:0 ACP in the cytosol. b-ketoacyl synthetase (Iso-C15:0) (EC 2.3.1.179, 2.3.1.41), encoded by k141_244_6920_8146.
- 15 H+ + 10 NADPH + 5 Malonyl-acyl-carrierprotein- + Fatty Acid (n-C5:0 ACP) => 5 H2O + 5 CO2 + 10 NADP + 5 ACP + pentadecanoyl-ACP (n-C15:0ACP) in the cytosol. b-ketoacyl synthetase (C15:0) (EC 2.3.1.179, 2.3.1.41), encoded by k141_244_6920_8146.
- 15 H+ + 10 NADPH + 5 Malonyl-acyl-carrierprotein- + Iso-C6:0 ACP => 5 H2O + 5 CO2 + 10 NADP + 5 ACP + Iso-C16:0 ACP in the cytosol. b-ketoacyl synthetase (Iso-C16:0) (EC 2.3.1.179, 2.3.1.41), encoded by k141_244_6920_8146.
- 18 H+ + 12 NADPH + 6 Malonyl-acyl-carrierprotein- + Fatty Acid (n-C5:0 ACP) => 6 H2O + 6 CO2 + 12 NADP + 6 ACP + heptadecanoyl-ACP (n-C17:0ACP) in the cytosol. b-ketoacyl synthetase (C17:0) (EC 2.3.1.179, 2.3.1.41), encoded by k141_244_6920_8146.
- H+ + Malonyl-acyl-carrierprotein- => CO2 + Acetyl-ACP in the cytosol. MALONYL-ACPDECARBOX-RXN (EC 2.3.1.179, 2.3.1.41), encoded by k141_244_6920_8146.
- H+ + Malonyl-acyl-carrierprotein- + Acetyl-ACP => CO2 + Acetoacetyl-ACP + ACP in the cytosol. Acyl-[acyl-carrier-protein]:malonyl-[acyl-carrier-protein] C-acyltransferase (decarboxylating) (EC 2.3.1.179, 2.3.1.41), encoded by k141_244_6061_6792 or k141_342_10596_9121 or k141_244_6920_8146 or k141_244_4059_4934.

Genes: k141_244_6061_6792, k141_342_10596_9121, k141_147_5747_4971, k141_244_6920_8146, k141_244_4059_4934